Path2Models BMID000000140404: Fatty acid elongation
Organism: Rattus norvegicus
32 reactions and 45 genes.
The model assigns no subsystems; reactions are grouped by the KEGG pathway of their KEGG reaction, so a group may be only a fragment of its pathway. Arrows are two-way because the pipeline did not curate directions.

reaction | equation | compartment | EC | gene rule | PMID
hexadecanoyl-CoA:NADP+ trans-2-oxidoreductase | H(+) + (E)-hexadec-2-enoyl-CoA + NADPH <=> NADP(+) + palmitoyl-CoA | intracellular | 1.3.1.38, 1.3.1.8 | Mecr or Acadm or Acadl or Acadvl or Acox1 or Acox3 | -
trans-Tetradec-2-enoyl-CoA reductase | H(+) + NADPH + trans-tetradec-2-enoyl-CoA <=> myristoyl-CoA(4-) + NADP(+) | intracellular | 1.3.1.38, 1.3.1.8 | Mecr or Acadm or Acadl or Acadvl or Acox1 or Acox3 | -
trans-Dodec-2-enoyl-CoA reductase | H(+) + NADPH + trans-dodec-2-enoyl-CoA(4-) <=> lauroyl-CoA(4-) + NADP(+) | intracellular | 1.3.1.38, 1.3.1.8 | Mecr or Acadm or Acadl or Acox1 or Acox3 | -
Lauroyl-CoA:acetyl-CoA C-acyltransferase | CoA + 3-oxotetradecanoyl-CoA <=> acetyl-CoA(4-) + lauroyl-CoA(4-) | intracellular | 2.3.1.155, 2.3.1.16, 2.3.1.9 | Acaa2 or Hadhb or Acaa1a or Acaa1b | -
myristoyl-CoA:acetylCoA C-myristoyltransferase | CoA + 3-oxopalmitoyl-CoA(4-) <=> acetyl-CoA(4-) + myristoyl-CoA(4-) | intracellular | 2.3.1.155, 2.3.1.16, 2.3.1.9 | Acaa2 or Hadhb or Acaa1a or Acaa1b | -
Decanoyl-CoA:acetyl-CoA C-acyltransferase | CoA + 3-oxolauroyl-CoA <=> acetyl-CoA(4-) + decanoyl-CoA | intracellular | 2.3.1.155, 2.3.1.16, 2.3.1.9 | Acaa2 or Hadhb or Acaa1a or Acaa1b | -
Octanoyl-CoA:acetyl-CoA C-acyltransferase | CoA + 3-oxodecanoyl-CoA <=> acetyl-CoA(4-) + octanoyl-CoA(4-) | intracellular | 2.3.1.155, 2.3.1.16, 2.3.1.9 | Acaa2 or Hadhb or Acaa1a or Acaa1b | -
Hexanoyl-CoA:acetyl-CoA C-acyltransferase | CoA + 3-oxooctanoyl-CoA <=> acetyl-CoA(4-) + hexanoyl-CoA | intracellular | 2.3.1.155, 2.3.1.16, 2.3.1.9 | Acaa2 or Hadhb or Acaa1a or Acaa1b | -
butanoyl-CoA:acetyl-CoA C-butanoyltransferase | CoA + 3-oxohexanoyl-CoA <=> acetyl-CoA(4-) + butanoyl-CoA | intracellular | 2.3.1.155, 2.3.1.16, 2.3.1.9 | Acaa2 or Hadhb or Acat1 or Acat2 or Acaa1a or Acaa1b | -
Acyl-CoA:acetyl-CoA C-acyltransferase | CoA + 3-oxo-fatty acyl-CoA <=> acetyl-CoA(4-) + acyl-CoA | intracellular | 2.3.1.16 | Acaa2 or Hadhb | -
acyl-CoA:NADP+ 2-oxidoreductase | H(+) + trans-2,3-didehydroacyl-CoA + NADPH <=> acyl-CoA + NADP(+) | intracellular | 1.3.1.37, 1.3.1.38, 1.3.1.8, 1.3.1.93 | Tecr or Mecr | -
long-chain fatty-acyl-CoA hydrolase | H2O + acyl-CoA <=> CoA + oleate | intracellular | 3.1.2.2 | Acot2 or Acot7 or Acot3 or Acot5 or Acot1 or Acot4 | -
acyl-CoA:malonyl-CoA C-acyltransferase (decarboxylating) | CoA + CO(2) + 3-oxo-fatty acyl-CoA <=> malonyl-CoA(5-) + acyl-CoA | intracellular | 2.3.1.199 | Elovl6 or Elovl5 or Elovl6 or Elovl3 or Elovl4 or Elovl7 or Elovl2 or Elovl1 | -
trans-Dec-2-enoyl-CoA reductase | H(+) + trans-dec-2-enoyl-CoA + NADPH <=> decanoyl-CoA + NADP(+) | intracellular | 1.3.1.38, 1.3.1.8 | Mecr or Acadm or Acadl or Acox1 or Acox3 | -
trans-Oct-2-enoyl-CoA reductase | H(+) + NADPH + trans-oct-2-enoyl-CoA <=> octanoyl-CoA(4-) + NADP(+) | intracellular | 1.3.1.38, 1.3.1.8 | Mecr or Acadm or Acadl or Acox1 or Acox3 | -
trans-Hex-2-enoyl-CoA reductase | H(+) + NADPH + trans-hex-2-enoyl-CoA <=> NADP(+) + hexanoyl-CoA | intracellular | 1.3.1.38, 1.3.1.8 | Mecr or Acadm or Acadl or Acadsb or Acox1 or Acads or Acox3 | -
(3R)-3-Hydroxyacyl-CoA:NADP+ oxidoreductase | H(+) + NADPH + 3-oxo-fatty acyl-CoA <=> NADP(+) + (R)-3-hydroxyacyl-CoA | intracellular | 1.1.1.330, 1.1.1.36 | Hsd17b12 | -
Palmitoyl-CoA hydrolase | H2O + palmitoyl-CoA <=> H(+) + palmitate + CoA | intracellular | 3.1.2.2, 3.1.2.22 | Ppt1 or Ppt2 or Acot2 or Acot7 or Baat or Acot3 or Acot5 or Acot1 or Acot4 or Acsl4 or Acsl3 or Acsl6 or Acsbg1 or Acsl1 or Acsbg2 or Acsl5 | -
(S)-3-Hydroxyhexadecanoyl-CoA hydro-lyase | H2O + (E)-hexadec-2-enoyl-CoA <=> (S)-3-hydroxypalmitoyl-CoA | intracellular | 4.2.1.17, 4.2.1.74 | Echs1 or Echs1 or Hadha or Ehhadh | -
(S)-3-Hydroxyhexadecanoyl-CoA:NAD+ oxidoreductase | H(+) + NADH(2-) + 3-oxopalmitoyl-CoA(4-) <=> NAD(+) + (S)-3-hydroxypalmitoyl-CoA | intracellular | 1.1.1.211, 1.1.1.35 | Hadha or Hadh or Ehhadh | -
(S)-3-Hydroxytetradecanoyl-CoA:NAD+ oxidoreductase | H(+) + NADH(2-) + 3-oxotetradecanoyl-CoA <=> (S)-3-hydroxytetradecanoyl-CoA + NAD(+) | intracellular | 1.1.1.211, 1.1.1.35 | Hadha or Hadh or Ehhadh | -
(S)-3-Hydroxytetradecanoyl-CoA hydro-lyase | H2O + trans-tetradec-2-enoyl-CoA <=> (S)-3-hydroxytetradecanoyl-CoA | intracellular | 4.2.1.17, 4.2.1.74 | Echs1 or Echs1 or Hadha or Ehhadh | -
(S)-3-hydroxydodecanoyl-CoA:NAD+ oxidoreductase | H(+) + NADH(2-) + 3-oxolauroyl-CoA <=> (S)-3-hydroxylauroyl-CoA + NAD(+) | intracellular | 1.1.1.211, 1.1.1.35 | Hadha or Hadh or Ehhadh | -
(S)-3-Hydroxydodecanoyl-CoA hydro-lyase | H2O + trans-dodec-2-enoyl-CoA(4-) <=> (S)-3-hydroxylauroyl-CoA | intracellular | 4.2.1.17, 4.2.1.74 | Echs1 or Echs1 or Hadha or Ehhadh | -
(S)-hydroxydecanoyl-CoA:NAD+ oxidoreductase | H(+) + NADH(2-) + 3-oxodecanoyl-CoA <=> (S)-3-hydroxydecanoyl-CoA + NAD(+) | intracellular | 1.1.1.211, 1.1.1.35 | Hadha or Hadh or Ehhadh | -
(S)-Hydroxydecanoyl-CoA hydro-lyase | H2O + trans-dec-2-enoyl-CoA <=> (S)-3-hydroxydecanoyl-CoA | intracellular | 4.2.1.17, 4.2.1.74 | Echs1 or Echs1 or Hadha or Ehhadh | -
(S)-hydroxyoctanoyl-CoA:NAD+ oxidoreductase | H(+) + NADH(2-) + 3-oxooctanoyl-CoA <=> (S)-3-hydroxyoctanoyl-CoA + NAD(+) | intracellular | 1.1.1.211, 1.1.1.35 | Hadha or Hadh or Ehhadh | -
(S)-Hydroxyoctanoyl-CoA hydro-lyase | H2O + trans-oct-2-enoyl-CoA <=> (S)-3-hydroxyoctanoyl-CoA | intracellular | 4.2.1.17, 4.2.1.74 | Echs1 or Echs1 or Hadha or Ehhadh | -
(S)-hydroxyhexanoyl-CoA:NAD+ oxidoreductase | H(+) + NADH(2-) + 3-oxohexanoyl-CoA <=> (S)-3-hydroxyhexanoyl-CoA + NAD(+) | intracellular | 1.1.1.211, 1.1.1.35 | Hadha or Hadh or Ehhadh | -
(S)-Hydroxyhexanoyl-CoA hydro-lyase | H2O + trans-hex-2-enoyl-CoA <=> (S)-3-hydroxyhexanoyl-CoA | intracellular | 4.2.1.-, 4.2.1.17, 4.2.1.74 | Echs1 or Echs1 or Hadha or Ehhadh | -
(3S)-3-Hydroxyacyl-CoA:NAD+ oxidoreductase | H(+) + NADH(2-) + 3-oxo-fatty acyl-CoA <=> NAD(+) + (S)-3-hydroxyacyl-CoA | intracellular | 1.1.1.211, 1.1.1.35 | Hadh or Hadha | -
(3S)-3-Hydroxyacyl-CoA hydro-lyase | H2O + trans-2,3-didehydroacyl-CoA <=> (S)-3-hydroxyacyl-CoA | intracellular | 4.2.1.134, 4.2.1.17, 4.2.1.74 | Hacd2 or Hacd1 or Echs1 or Echs1 or Hadha | -